Transport, Outer Membrane Porin in an organism or community that the file does not name
Subsystem of P3_C11 (Mvgnu/glyclact), a genome-scale metabolic model of an organism or community that the file does not name. It holds 134 reactions and 6 genes.
The model file names no subsystems; reactions are grouped by the subsystem or pathway that their identifiers have in BiGG, VMH, KEGG or MetaCyc, so a group may be only a fragment of its pathway.

1. 4-hydroxy-benzyl alcohol transport via diffusion (extracellular to periplasm)
   4-Hydroxy-benzyl alcohol [extracellular space] <-> 4-Hydroxy-benzyl alcohol [periplasm]
   Genes: FEBAMMCA_00232 or FEBAMMCA_02772

2. Acetate transport via diffusion (extracellular to periplasm)
   Acetate [extracellular space] <-> Acetate [periplasm]
   Genes: FEBAMMCA_00232 or FEBAMMCA_02772

3. Butanesulfonate transport via diffusion (extracellular to periplasm)
   Butanesulfonate [extracellular space] <-> Butanesulfonate [periplasm]
   Genes: FEBAMMCA_00232 or FEBAMMCA_02772

4. Butyrate transport via diffusion (extracellular to periplasm)
   Butyrate (n-C4:0) [extracellular space] <-> Butyrate (n-C4:0) [periplasm]
   Genes: FEBAMMCA_00232 or FEBAMMCA_02772

5. Calcium (Ca+2) transport via diffusion (extracellular to periplasm), EC 3.6.3.8
   Calcium [extracellular space] <-> Calcium [periplasm]
   Genes: FEBAMMCA_00232 or FEBAMMCA_02772

6. Cadmium (Cd+2) transport via diffusion (extracellular to periplasm)
   Cadmium [extracellular space] <-> Cadmium [periplasm]
   Genes: FEBAMMCA_00232 or FEBAMMCA_02772

7. Chloride (Cl-1) transport via diffusion (extracellular to periplasm)
   Chloride [extracellular space] <-> Chloride [periplasm]
   Genes: FEBAMMCA_00232 or FEBAMMCA_02772

8. CO2 transport via diffusion (extracellular to periplasm)
   CO2 [extracellular space] <-> CO2 [periplasm]
   Genes: FEBAMMCA_00232 or FEBAMMCA_02772 (can also be spontaneous)

9. Cobalt (Co+2) transport via diffusion (extracellular to periplasm)
   Co2+ [extracellular space] <-> Co2+ [periplasm]
   Genes: FEBAMMCA_00232 or FEBAMMCA_02772

10. Copper (Cu+2) transport via diffusion (extracellular to periplasm)
   Copper [extracellular space] <-> Copper [periplasm]
   Genes: FEBAMMCA_00232 or FEBAMMCA_02772

11. Copper (Cu+1) transport via diffusion (extracellular to periplasm)
   Cu+ [extracellular space] <-> Cu+ [periplasm]
   Genes: FEBAMMCA_00232 or FEBAMMCA_02772

12. Ethanesulfonate transport via diffusion (extracellular to periplasm)
   Ethanesulfonate [extracellular space] <-> Ethanesulfonate [periplasm]
   Genes: FEBAMMCA_00232 or FEBAMMCA_02772

13. Ethanol transport via diffusion (extracellular to periplasm)
   Ethanol [extracellular space] <-> Ethanol [periplasm]
   Genes: FEBAMMCA_00232 or FEBAMMCA_02772

14. Iron (II) transport via diffusion (extracellular to periplasm)
   Fe2+ [extracellular space] <-> Fe2+ [periplasm]
   Genes: FEBAMMCA_00232 or FEBAMMCA_01637 or FEBAMMCA_02772

15. Iron (III) transport via diffusion (extracellular to periplasm)
   Iron (Fe3+) [extracellular space] <-> Iron (Fe3+) [periplasm]
   Genes: FEBAMMCA_00232 or FEBAMMCA_02772

16. Formate transport via diffusion (extracellular to periplasm)
   Formate [extracellular space] <-> Formate [periplasm]
   Genes: FEBAMMCA_00232 or FEBAMMCA_02772

17. D-fructose transport via diffusion (extracellular to periplasm)
   D-Fructose [extracellular space] <-> D-Fructose [periplasm]
   Genes: FEBAMMCA_00730 or FEBAMMCA_01700

18. D-galacturonate transport via diffusion (extracellular to periplasm)
   D-Galacturonate [extracellular space] <-> D-Galacturonate [periplasm]
   Genes: FEBAMMCA_00232 or FEBAMMCA_02772

19. D-glucuronat transport via diffusion (extracellular to periplasm)
   D-Glucuronate [extracellular space] <-> D-Glucuronate [periplasm]
   Genes: FEBAMMCA_00232 or FEBAMMCA_02772

20. Glucose transport via diffusion (extracellular to periplasm)
   D-Glucose [extracellular space] <-> D-Glucose [periplasm]
   Genes: FEBAMMCA_00730 or FEBAMMCA_01700

21. Glycerol transport via diffusion (extracellular to periplasm)
   Glycerol [extracellular space] <-> Glycerol [periplasm]
   Genes: FEBAMMCA_00232 or FEBAMMCA_00730 or FEBAMMCA_02772

22. Hydrogen peroxide transport via diffusion (external)
   Hydrogen peroxide [extracellular space] <-> Hydrogen peroxide [periplasm]
   Genes: none (spontaneous)

23. H2O transport via diffusion (extracellular to periplasm)
   H2O [extracellular space] <-> H2O [periplasm]
   Genes: FEBAMMCA_00232 or FEBAMMCA_00292 or FEBAMMCA_02772 (can also be spontaneous)

24. Hydrogen transport via diffusion (extracellular to periplasm)
   Hydrogen [extracellular space] <-> Hydrogen [periplasm]
   Genes: FEBAMMCA_00232 or FEBAMMCA_02772

25. Hypoxanthine transport via diffusion (extracellular to periplasm)
   Hypoxanthine [extracellular space] <-> Hypoxanthine [periplasm]
   Genes: FEBAMMCA_00232 or FEBAMMCA_02772

26. Proton transport via diffusion (extracellular to periplasm)
   H+ [extracellular space] <-> H+ [periplasm]
   Genes: FEBAMMCA_00232 or FEBAMMCA_02772

27. L-isoleucine transport via diffusion (extracellular to periplasm)
   L-Isoleucine [extracellular space] <-> L-Isoleucine [periplasm]
   Genes: FEBAMMCA_00232 or FEBAMMCA_02772

28. Isethionate transport via diffusion (extracellular to periplasm)
   Isethionic acid [extracellular space] <-> Isethionic acid [periplasm]
   Genes: FEBAMMCA_00232 or FEBAMMCA_02772

29. Potassium transport via diffusion (extracellular to periplasm)
   Potassium [extracellular space] <-> Potassium [periplasm]
   Genes: FEBAMMCA_00232 or FEBAMMCA_02772

30. L-leucine transport via diffusion (extracellular to periplasm)
   L-Leucine [extracellular space] <-> L-Leucine [periplasm]
   Genes: FEBAMMCA_00232 or FEBAMMCA_02772

31. L-lysine transport via diffusion (extracellular to periplasm)
   L-Lysine [extracellular space] <-> L-Lysine [periplasm]
   Genes: FEBAMMCA_00232 or FEBAMMCA_02772

32. Methanol transport via diffusion (extracellular to periplasm)
   Methanol [extracellular space] <-> Methanol [periplasm]
   Genes: FEBAMMCA_00232 or FEBAMMCA_02772 (can also be spontaneous)

33. Magnesium (Mg+2) transport via diffusion (extracellular to periplasm)
   Magnesium [extracellular space] <-> Magnesium [periplasm]
   Genes: FEBAMMCA_00232 or FEBAMMCA_02772

34. Manganese (Mn+2) transport via diffusion (extracellular to periplasm)
   Manganese [extracellular space] <-> Manganese [periplasm]
   Genes: FEBAMMCA_00232 or FEBAMMCA_02772

35. Molybdate transport via diffusion (extracellular to periplasm)
   Molybdate [extracellular space] <-> Molybdate [periplasm]
   Genes: FEBAMMCA_00232 or FEBAMMCA_02772

36. Methanesulfonate transport via diffusion (extracellular to periplasm)
   Methanesulfonate [extracellular space] <-> Methanesulfonate [periplasm]
   Genes: FEBAMMCA_00232 or FEBAMMCA_02772

37. Sodium transport via diffusion (extracellular to periplasm)
   Sodium [extracellular space] <-> Sodium [periplasm]
   Genes: FEBAMMCA_00232 or FEBAMMCA_02772

38. Ammonia transport via diffusion (extracellular to periplasm)
   Ammonium [extracellular space] <-> Ammonium [periplasm]
   Genes: FEBAMMCA_00232 or FEBAMMCA_02772 (can also be spontaneous)

39. Nickel transport via diffusion (extracellular to periplasm)
   Nickel [extracellular space] <-> Nickel [periplasm]
   Genes: FEBAMMCA_00232 or FEBAMMCA_02772

40. Nitrite transport via diffusion (extracellular to periplasm)
   Nitrite [extracellular space] <-> Nitrite [periplasm]
   Genes: FEBAMMCA_00232 or FEBAMMCA_02772

41. Nitrate transport via diffusion (extracellular to periplasm)
   Nitrate [extracellular space] <-> Nitrate [periplasm]
   Genes: FEBAMMCA_00232 or FEBAMMCA_02772

42. Oxygen transport via diffusion (extracellular to periplasm)
   O2 [extracellular space] <-> O2 [periplasm]
   Genes: none (spontaneous)

43. Phosphate transport via diffusion (extracellular to periplasm)
   Phosphate [extracellular space] <-> Phosphate [periplasm]
   Genes: FEBAMMCA_00232 or FEBAMMCA_02772

44. Propionate transport via diffusion
   Propionate (n-C3:0) [extracellular space] <-> Propionate (n-C3:0) [periplasm]
   Genes: FEBAMMCA_00232 or FEBAMMCA_02772

45. Pyruvate transport via diffusion (extracellular to periplasm)
   Pyruvate [extracellular space] <-> Pyruvate [periplasm]
   Genes: FEBAMMCA_00232 or FEBAMMCA_02772

46. Quinate transport via diffusion (extracellular to periplasm)
   Quinate [extracellular space] <-> Quinate [periplasm]
   Genes: FEBAMMCA_01700

47. Sulfite transport via diffusion (extracellular to periplasm)
   Sulfite [extracellular space] <-> Sulfite [periplasm]
   Genes: FEBAMMCA_00232 or FEBAMMCA_02772

48. Sulfate transport via diffusion (extracellular to periplasm)
   Sulfate [extracellular space] <-> Sulfate [periplasm]
   Genes: FEBAMMCA_00232 or FEBAMMCA_02772

49. Sulfoaceate transport via diffusion (extracellular to periplasm)
   Sulfoacetate [extracellular space] <-> Sulfoacetate [periplasm]
   Genes: FEBAMMCA_00232 or FEBAMMCA_02772

50. Taurine transport via diffusion (extracellular to periplasm)
   Taurine [extracellular space] <-> Taurine [periplasm]
   Genes: FEBAMMCA_00232 or FEBAMMCA_02772

51. Thiosulfate transport via diffusion (extracellular to periplasm)
   Thiosulfate [extracellular space] <-> Thiosulfate [periplasm]
   Genes: FEBAMMCA_00232 or FEBAMMCA_02772

52. L-valine transport via diffusion (extracellular to periplasm)
   L-Valine [extracellular space] <-> L-Valine [periplasm]
   Genes: FEBAMMCA_00232 or FEBAMMCA_02772

53. Zinc (Zn+2) transport via diffusion (extracellular to periplasm)
   Zinc [extracellular space] <-> Zinc [periplasm]
   Genes: FEBAMMCA_00232 or FEBAMMCA_02772

Boundary reactions, extracellular space, both ways: Meso-2,6-Diaminoheptanedioate; L-alanine-D-glutamate-meso-2,6-diaminoheptanedioate-D-alanine; 4-Aminobutanoate; N-Acetyl-D-glucosamine; N-Acetyl-D-mannosamine; O-Acetyl-L-serine; Adenine; 2-Aminoethylphosphonate; D-Alanyl-D-alanine; Allantoin; D-Allose; N-Acetyl-D-glucosamine(anhydrous)N-Acetylmuramic acid; L-Arginine; L-Ascorbate; L-Asparagine; L-Aspartate; Beta-Alanine; Choline; N,N'-diacetylchitobiose; Citrate; Cellobiose; Chloramphenicol; L-Carnitine; Hydrogen cyanide; D-Alanine; Doxorubicin; Deoxyribose; Ethanolamine; Formamide; L-Fucose; Fusidic acid; Sn-Glycero-3-phosphocholine; Sn-Glycero-3-phospho-1-inositol; Glycerophosphoserine; Beta D-Galactose; D-Galactarate; Galactitol; D-Galactose; D-Glucosamine; GDP; D-Glucarate; L-Glutamine; Glycine betaine; GTP; Mercury charged 2; L-Histidine; Isocitrate; Indole; L-alanine-D-glutamate; L-alanine-L-glutamate; 2(alpha-D-Mannosyl)-D-glycerate; D-Mannose; Melibiose; D-Methionine; L-Methionine; D-Mannitol; NMN; Ornithine; Orotate; Phenethylamine; Propanal; L-Prolinylglycine; L-Proline; Pseudouridine; Putrescine; Raffinose; D-Ribose; Salmochelin-SX; D-Sorbitol; Selenate; Succinate; Sucrose; Thiocyanate; Tetrathionate; Trehalose; L-Tryptophan; Tetracycline; L-Tyrosine; Uracil; Xanthine; D-Xylose.

Genes: FEBAMMCA_00232, FEBAMMCA_02772, FEBAMMCA_01637, FEBAMMCA_00730, FEBAMMCA_01700, FEBAMMCA_00292